Fatty acid biosynthesis in an organism or community that the file does not name
Subsystem of PST_pao1_temp_biomass_v4 (gregmedlock/psy_recon), a genome-scale metabolic model of an organism or community that the file does not name. It holds 14 reactions and 7 genes.
The model file names no subsystems; reactions are grouped by the subsystem or pathway that their identifiers have in BiGG, VMH, KEGG or MetaCyc, so a group may be only a fragment of its pathway.

1. Palmitate:CoA ligase (AMP-forming) (rxn00947_c0), EC 6.2.1.3
   ATP + CoA + Palmitate → PPi + AMP + H+ + Palmitoyl-CoA  (cytosol)
   Genes: PSPTO_4097 or PSPTO_4098

2. [Acyl-carrier-protein] acetyltransferase (rxn05458_c0)
   CoA + H+ + hexadecanoyl-acp ⇌ Palmitoyl-CoA + ACP  (cytosol)
   Genes: PSPTO_3833

3. acetyl-CoA:[acyl-carrier-protein] S-acetyltransferase (rxn05349_c0), EC 2.3.1.179, 2.3.1.180, 2.3.1.38
   Acetyl-CoA + ACP ⇌ CoA + Acetyl-ACP  (cytosol)
   Genes: PSPTO_3830

4. Malonyl-CoA:[acyl-carrier-protein] S-malonyltransferase (rxn05465_c0), EC 2.3.1.39, 2.3.1.85, 2.3.1.86
   H+ + Malonyl-CoA + ACP ⇌ CoA + Malonyl-acyl-carrierprotein-  (cytosol)
   Genes: PSPTO_3833

5. butyryl-[acyl-carrier protein]:malonyl-[acyl-carrier-protein] C-acyltransferase (decarboxylating) (rxn05346_c0), EC 2.3.1.179, 2.3.1.180, 2.3.1.41
   Butyryl-ACP + Malonyl-acyl-carrierprotein- → CO2 + 3-Oxohexanoyl-[acp] + ACP  (cytosol)
   Genes: PSPTO_2210

6. (3R)-3-Hydroxyhexanoyl-[acyl-carrier-protein]:NADP+ oxidoreductase (rxn05337_c0), EC 1.1.1.100, 2.3.1.85, 2.3.1.86
   NADP + D-3-Hydroxyhexanoyl-[acp] ⇌ NADPH + 3-Oxohexanoyl-[acp]  (cytosol)
   Genes: PSPTO_3832

7. Decanoyl-[acyl-carrier protein]:malonyl-[acyl-carrier-protein] C-acyltransferase (decarboxylating) (rxn05348_c0), EC 2.3.1.179, 2.3.1.180, 2.3.1.41
   Decanoyl-ACP + Malonyl-acyl-carrierprotein- → CO2 + 3-oxododecanoyl-acp + ACP  (cytosol)
   Genes: PSPTO_2210

8. (3R)-3-Hydroxydodecanoyl-[acyl-carrier-protein]:NADP+ oxidoreductase (rxn05340_c0), EC 1.1.1.100, 2.3.1.85, 2.3.1.86
   NADP + D-3-Hydroxydodecanoyl-[acp] ⇌ NADPH + 3-oxododecanoyl-acp  (cytosol)
   Genes: PSPTO_3832

9. hexanoyl-[acyl-carrier protein]:malonyl-[acyl-carrier-protein] C-acyltransferase (decarboxylating) (rxn05350_c0), EC 2.3.1.179, 2.3.1.180, 2.3.1.41
   H+ + Hexanoyl-ACP + Malonyl-acyl-carrierprotein- → CO2 + 3-oxooctanoyl-acp + ACP  (cytosol)
   Genes: PSPTO_2210

10. (3R)-3-Hydroxyoctanoyl-[acyl-carrier-protein]:NADP+ oxidoreductase (rxn05341_c0), EC 1.1.1.100, 2.3.1.85, 2.3.1.86
   NADP + (R)-3-Hydroxyoctanoyl-[acyl-carrier protein] ⇌ NADPH + H+ + 3-oxooctanoyl-acp  (cytosol)
   Genes: PSPTO_3832

11. Dodecanoyl-[acyl-carrier protein]:malonyl-CoA C-acyltransferase(decarboxylating, oxoacyl- and enoyl-reducing) (rxn05324_c0), EC 1.3.1.9, 2.3.1.86
   NADH + 2 H+ + (2E)-Dodecenoyl-[acp] → NAD + Dodecanoyl-ACP  (cytosol)
   Genes: PSPTO_3721

12. (3R)-3-Hydroxypalmitoyl-[acyl-carrier-protein]:NADP+ oxidoreductase (rxn05336_c0), EC 1.1.1.100, 2.3.1.85, 2.3.1.86
   NADP + R-3-hydroxypalmitoyl-acyl-carrierprotein- ⇌ NADPH + 3-oxohexadecanoyl-acp  (cytosol)
   Genes: PSPTO_3832

13. (3R)-3-Hydroxybutanoyl-[acyl-carrier protein]:NADP+ oxidoreductase (rxn05339_c0), EC 1.1.1.100, 2.3.1.85, 2.3.1.86
   NADP + (R)-3-Hydroxybutanoyl-[acyl-carrier protein] ⇌ NADPH + Acetoacetyl-ACP  (cytosol)
   Genes: PSPTO_3832

14. (3R)-3-Hydroxytetradecanoyl-[acyl-carrier-protein]:NADP+ oxidoreductase (rxn05342_c0), EC 1.1.1.100, 2.3.1.85, 2.3.1.86
   NADP + HMA ⇌ NADPH + 3-oxotetradecanoyl-acp  (cytosol)
   Genes: PSPTO_3832

Genes: PSPTO_4097, PSPTO_4098, PSPTO_3721, PSPTO_3832, PSPTO_2210, PSPTO_3830, PSPTO_3833